4 hydroxyphenylacetate catabolism in an organism or community that the file does not name
Subsystem of lane121s003951_bin.1.p (franciscozorrilla/soil_auxo), a genome-scale metabolic model of an organism or community that the file does not name. It holds 7 reactions and 4 genes.
The model file names no subsystems; reactions are grouped by the subsystem or pathway that their identifiers have in BiGG, VMH, KEGG or MetaCyc, so a group may be only a fragment of its pathway.

1. 4 hydroxyphenylacetate 3 monooxygenase FADH2 (4HOXPACMOF), EC 1.14.14.9
   4-Hydroxyphenylacetate + FADH2 + O2 => 3-4-Dihydroxyphenylacetate + FAD + H2O  (cytosol)

2. 3 4 dihydroxyphenylacetate 2 3 dioxygenase (DHPDO), EC 1.13.11.15
   3-4-Dihydroxyphenylacetate + O2 => 2-Hydroxy-5-carboxymethylmuconate-Semialdehyde + H+  (cytosol)

3. 4 carboxy 2 hydroxymuconate 6 semialdehyde dehydrogenase (CMCMSAD), EC 1.1.1.312, 1.2.1.60
   2-Hydroxy-5-carboxymethylmuconate-Semialdehyde + H2O + NAD+ => 5-Carboxymethyl-2-hydroxymuconate + 2 H+ + NADH  (cytosol)
   Genes: NODE_23_length_82776_cov_146_540877_20

4. 5 carboxymethyl 2 hydroxymuconate delta isomerase (CMHMI), EC 5.3.3.10
   5-Carboxymethyl-2-hydroxymuconate => 5-Carboxy-2-oxohept-3-enedioate  (cytosol)

5. 5 carboxy 2 oxohept 3 enedioate decarboxylation (OPTCCL)
   5-Carboxy-2-oxohept-3-enedioate + H+ => 2-Hydroxyhepta-2-4-dienedioate + CO2  (cytosol)
   Genes: NODE_1_length_525736_cov_128_760177_351

6. 2hh24dd hydratase (2HH24DDH)
   2-Hydroxyhepta-2-4-dienedioate + H2O => 4-Hydroxy-2-ketopimelate  (cytosol)
   Genes: NODE_23_length_82776_cov_146_540877_18

7. 4h2kpi Lyase (4H2KPILY), EC 4.1.2.52
   4-Hydroxy-2-ketopimelate => Pyruvate + Succinic semialdehyde  (cytosol)
   Genes: NODE_23_length_82776_cov_146_540877_17